SRR9222181.asm1 (Gibbons-Lab/2021_microbiome_course_data): Nitrogen metabolism
Organism: an organism or community that the file does not name
16 reactions and 21 genes.
The model file names no subsystems; reactions are grouped by the subsystem or pathway that their identifiers have in BiGG, VMH, KEGG or MetaCyc, so a group may be only a fragment of its pathway.

1. Agmatine deaminase, EC 3.5.3.12
   Agmatine + H2O -> N-Carbamoylputrescine + Ammonium  (cytosol)

2. N-carbamoylputrescine amidohydrolase
   N-Carbamoylputrescine + 2 H2O + H+ -> Bicarbonate + Ammonium + Putrescine  (cytosol)
   Genes: k141_813_11

3. Allantoinase, EC 3.5.2.5
   Allantoin + H2O -> Allantoate + H+  (cytosol)
   Genes: k141_317_2 or k141_79_40

4. L-glutamate ferredoxin oxidoreductase, EC 1.4.7.1
   2-Oxoglutarate + 2 Reduced ferredoxin + L-Glutamine + 2 H+ -> 2 Oxidized ferredoxin + 2 L-Glutamate  (cytosol)
   Genes: k141_643_73

5. Carboxylic acid dissociation
   CO2 + H2O <-> Carbonic acid  (cytosol)
   Genes: k141_493_29

6. NADH:flavorubredoxin oxidoreductase, EC 1.7.1.14
   H+ + NADH + 2 Nitric oxide -> H2O + Nitrous oxide + NAD+  (cytosol)
   Genes: k141_157_31 or k141_682_2

7. Nitrate reductase (Ubiquinol-8)
   Nitrate [periplasm] + Ubiquinol-8 [cytosol] -> H2O [periplasm] + Nitrite [periplasm] + Ubiquinone-8 [cytosol]
   Genes: k141_282_8 or (k141_282_6 and k141_282_7 and k141_282_8)

8. Nitrite Reductase (Ubiquinole-8, periplasm)
   2 H+ [periplasm] + Nitrite [periplasm] + 3 Ubiquinol-8 [cytosol] -> 2 H2O [periplasm] + Ammonium [periplasm] + 3 Ubiquinone-8 [cytosol]
   Genes: (k141_218_22 and k141_643_82 and k141_800_6) or (k141_219_1 and k141_643_82 and k141_800_6)

9. Nitrite Reductase (Menaquinole-8, periplasm)
   2 H+ [periplasm] + 3 Menaquinol 8 [cytosol] + Nitrite [periplasm] -> 2 H2O [periplasm] + 3 Menaquinone 8 [cytosol] + Ammonium [periplasm]
   Genes: (k141_218_22 and k141_643_82 and k141_800_6) or (k141_219_1 and k141_643_82 and k141_800_6)

10. Nitrate reductase (Menaquinol-8) (periplasm), EC 1.7.99.4
   Menaquinol 8 [cytosol] + Nitrate [periplasm] -> H2O [periplasm] + Menaquinone 8 [cytosol] + Nitrite [periplasm]
   Genes: k141_282_8

11. Nitric oxide dioxygenase, EC 1.14.12.17
   NADH + 2 Nitric oxide + 2 O2 -> H+ + NAD+ + 2 Nitrate  (cytosol)
   Genes: k141_743_24

12. Ferredoxin-nitrate reductase, EC 1.7.7.2
   2 Reduced ferredoxin + 2 H+ + Nitrate -> 2 Oxidized ferredoxin + H2O + Nitrite  (cytosol)
   Genes: k141_453_62

13. Nitrate reductase (NADH), EC 1.7.1.1, 1.7.1.2
   H+ + NADH + Nitrate -> H2O + NAD+ + Nitrite  (cytosol)
   Genes: k141_610_25

14. Nitrate reductase (Cytochrome c) periplasmic
   2 Ferrocytochrome C [cytosol] + 4 H+ [cytosol] + Nitrate [cytosol] -> 2 Ferricytochrome c [cytosol] + H2O [cytosol] + 2 H+ [periplasm] + Nitrite [cytosol]
   Genes: (k141_800_11 and k141_800_13 and k141_800_15) or (k141_800_11 and k141_800_13 and k141_800_15 and k141_800_16)

15. Nitric oxide dioxygenase, EC 1.14.12.17
   NADPH + 2 Nitric oxide + 2 O2 -> H+ + NADP+ + 2 Nitrate  (cytosol)
   Genes: k141_743_24

16. Ureidoglycolate hydrolase, EC 3.5.1.116, 3.5.3.19
   H2O + 2 H+ + (-)-Ureidoglycolate -> CO2 + Glyoxylate + 2 Ammonium  (cytosol)